Heme synthesis in Helicobacter pylori F16
Subsystem of AGORA2 Helicobacter pylori F16, a genome-scale metabolic model of Helicobacter pylori F16, version 2.01. It holds 8 reactions and 8 genes.
Reactions are grouped by the subsystem they have in other AGORA2 strains.

- Fe2+ + Protoporphyrin => 2 H+ + Protoheme in the cytoplasm. Ferrochelatase, Cytosol, encoded by HPF16_RS05200.
- L-Glutamate 1-semialdehyde <=> 5-Amino-4-oxopentanoate in the cytoplasm. glutamate-1-semialdehyde aminotransferase (EC 5.4.3.8), encoded by HPF16_RS01620.
- 2 5-Amino-4-oxopentanoate => 2 H2O + H+ + Porphobilinogen in the cytoplasm. Porphobilinogen Synthase (EC 4.2.1.24), encoded by HPF16_RS00900.
- H2O + 4 Porphobilinogen => Hydroxymethylbilane + 4 Ammonium in the cytoplasm. Hydroxymethylbilane Synthase (EC 2.5.1.61, 4.3.1.8), encoded by HPF16_RS01270.
- Hydroxymethylbilane => H2O + Uroporphyrinogen III in the cytoplasm. Uroporphyrinogen-Iii Synthase (EC 4.2.1.75), encoded by WP_001207023.1 or HPF16_RS05960.
- 4 H+ + Uroporphyrinogen III => 4 CO2 + Coproporphyrinogen III in the cytoplasm. Uroporphyrinogen Decarboxylase (Uroporphyrinogen Iii) (EC 4.1.1.37), encoded by HPF16_RS03830.
- Coproporphyrinogen III + 2 H+ + O2 => 2 CO2 + 2 H2O + Protoporphyrinogen IX in the cytoplasm. Coproporphyrinogen Oxidase (O2 Required) (EC 1.3.3.3), encoded by HPF16_RS05970.
- UroporphyrinogenI + 4 H+ => 4 CO2 + Coproporphyrinogen I in the cytoplasm. uroporphyrinogen decarboxylase (uroporphyrinogen I) (EC 4.1.1.37), encoded by HPF16_RS03830.

Genes: HPF16_RS05970, HPF16_RS05200, HPF16_RS01620, HPF16_RS01270, HPF16_RS00900, WP_001207023.1, HPF16_RS05960, HPF16_RS03830